Carbon metabolism - Bradyrhizobium sp. SK17
KEGG pathway brk01200
Organism: Bradyrhizobium sp. SK17 (Prokaryotes > Bacteria > Alphaproteobacteria > Bradyrhizobium)
Projected from a reference pathway through KEGG orthologs, so not all of it need apply to this organism.
Class: Pathway map

Carbon metabolism is the most basic aspect of life. This map presents an overall view of central carbon metabolism, where the number of carbons is shown for each compound denoted by a circle, excluding a cofactor (CoA, CoM, THF, or THMPT) that is replaced by an asterisk. The map contains carbon utilization pathways of glycolysis (map00010), pentose phosphate pathway (map00030), and citrate cycle (map00020), and six known carbon fixation pathways (map00710 and map00720) as well as some pathways of methane metabolism (map00680). The six carbon fixation pathways are: (1) reductive pentose phosphate cycle (Calvin cycle) in plants and cyanobacteria that perform oxygenic photosynthesis, (2) reductive citrate cycle in photosynthetic green sulfur bacteria and some chemolithoautotrophs, (3) 3-hydroxypropionate bi-cycle in photosynthetic green nonsulfur bacteria, two variants of 4-hydroxybutyrate pathways in Crenarchaeota called (4) hydroxypropionate-hydroxybutyrate cycle and (5) dicarboxylate-hydroxybutyrate cycle, and (6) reductive acetyl-CoA pathway in methanogenic bacteria.

[Reductive pentose phosphate cycle (Calvin cycle) (module M00165, complete in this genome)]
1. CO2 + D-Ribulose 1,5-bisphosphate => 3-Phospho-D-glycerate. D-Ribulose 1,5-bisphosphate + CO2 + H2O <=> 2 3-Phospho-D-glycerate (R00024, EC 4.1.1.39). Catalysed by ribulose-bisphosphate carboxylase large chain: rbcL (CWS35_19475); ribulose-bisphosphate carboxylase small chain: CWS35_19480.
2. 3-Phospho-D-glycerate <=> 3-Phospho-D-glyceroyl phosphate. ATP + 3-Phospho-D-glycerate <=> ADP + 3-Phospho-D-glyceroyl phosphate (R01512, EC 2.7.2.3). Catalysed by phosphoglycerate kinase: pgk (CWS35_11300).
3. 3-Phospho-D-glyceroyl phosphate <=> D-Glyceraldehyde 3-phosphate. D-Glyceraldehyde 3-phosphate + Orthophosphate + NAD+ <=> 3-Phospho-D-glyceroyl phosphate + NADH + H+ (R01061, EC 1.2.1.12). Catalysed by glyceraldehyde 3-phosphate dehydrogenase (phosphorylating): gap (CWS35_11305).
4. D-Glyceraldehyde 3-phosphate <=> Glycerone phosphate (R01015, EC 5.3.1.1). Catalysed by triosephosphate isomerase (TIM): CWS35_25690.
5. D-Glyceraldehyde 3-phosphate + Glycerone phosphate <=> D-Fructose 1,6-bisphosphate. D-Fructose 1,6-bisphosphate <=> Glycerone phosphate + D-Glyceraldehyde 3-phosphate (R01068, EC 4.1.2.13). Catalysed by fructose-bisphosphate aldolase, class I: CWS35_11290; fructose-bisphosphate aldolase, class II: CWS35_11295, CWS35_19470.
6. D-Fructose 1,6-bisphosphate => D-Fructose 6-phosphate. D-Fructose 1,6-bisphosphate + H2O <=> D-Fructose 6-phosphate + Orthophosphate (R00762, EC 3.1.3.11). Catalysed by fructose-1,6-bisphosphatase I: CWS35_19455; fructose-1,6-bisphosphatase II / sedoheptulose-1,7-bisphosphatase: glpX (CWS35_23385).
7. D-Fructose 6-phosphate + D-Glyceraldehyde 3-phosphate <=> D-Erythrose 4-phosphate + D-Xylulose 5-phosphate (R01067, EC 2.2.1.1). Catalysed by transketolase: tkt (CWS35_11310), tkt (CWS35_19465).
8. D-Erythrose 4-phosphate + Glycerone phosphate => Sedoheptulose 1,7-bisphosphate. Sedoheptulose 1,7-bisphosphate <=> Glycerone phosphate + D-Erythrose 4-phosphate (R01829, EC 4.1.2.13). Catalysed by fructose-bisphosphate aldolase, class I: CWS35_11290; fructose-bisphosphate aldolase, class II: CWS35_11295, CWS35_19470.
9. From the product of step 7: D-Erythrose 4-phosphate + D-Fructose 6-phosphate <=> Sedoheptulose 7-phosphate + D-Glyceraldehyde 3-phosphate. Sedoheptulose 7-phosphate + D-Glyceraldehyde 3-phosphate <=> D-Erythrose 4-phosphate + D-Fructose 6-phosphate (R08575, EC 2.2.1.2). Catalysed by transaldolase / glucose-6-phosphate isomerase: tal (CWS35_34410).
10. From the product of step 8: Sedoheptulose 1,7-bisphosphate => Sedoheptulose 7-phosphate. Sedoheptulose 1,7-bisphosphate + H2O <=> Sedoheptulose 7-phosphate + Orthophosphate (R01845, EC 3.1.3.11, 3.1.3.37). Catalysed by fructose-1,6-bisphosphatase II / sedoheptulose-1,7-bisphosphatase: glpX.
11. Sedoheptulose 7-phosphate + D-Glyceraldehyde 3-phosphate <=> D-Ribose 5-phosphate + D-Xylulose 5-phosphate (R01641, EC 2.2.1.1). Catalysed by transketolase: tkt.
12. D-Ribose 5-phosphate <=> D-Ribulose 5-phosphate (R01056, EC 5.3.1.6). Catalysed by ribose 5-phosphate isomerase A: CWS35_28485.
13. From the product of step 11: D-Xylulose 5-phosphate <=> D-Ribulose 5-phosphate. D-Ribulose 5-phosphate <=> D-Xylulose 5-phosphate (R01529, EC 5.1.3.1). Catalysed by ribulose-phosphate 3-epimerase: CWS35_30405.
14. D-Ribulose 5-phosphate => D-Ribulose 1,5-bisphosphate. ATP + D-Ribulose 5-phosphate <=> ADP + D-Ribulose 1,5-bisphosphate (R01523, EC 2.7.1.19). Catalysed by phosphoribulokinase: CWS35_19460.

[Pentose phosphate pathway (Pentose phosphate cycle) (module M00004, complete in this genome)]
1. beta-D-Glucose 6-phosphate => D-Glucono-1,5-lactone 6-phosphate. beta-D-Glucose 6-phosphate + NADP+ <=> D-Glucono-1,5-lactone 6-phosphate + NADPH + H+ (R02736, EC 1.1.1.363, 1.1.1.49). Catalysed by glucose-6-phosphate 1-dehydrogenase: CWS35_34420. Alternatively: beta-D-Glucose 6-phosphate + NAD+ <=> D-Glucono-1,5-lactone 6-phosphate + NADH + H+ (R10907, EC 1.1.1.363). Catalysed by glucose-6-phosphate 1-dehydrogenase: CWS35_34420.
2. D-Glucono-1,5-lactone 6-phosphate => 6-Phospho-D-gluconate. D-Glucono-1,5-lactone 6-phosphate + H2O <=> 6-Phospho-D-gluconate (R02035, EC 3.1.1.31). Catalysed by 6-phosphogluconolactonase: pgl (CWS35_34425).
3. 6-Phospho-D-gluconate => D-Ribulose 5-phosphate. 6-Phospho-D-gluconate + NADP+ <=> D-Ribulose 5-phosphate + CO2 + NADPH + H+ (R01528, EC 1.1.1.44). Catalysed by 6-phosphogluconate dehydrogenase: gnd (CWS35_34415). Alternatively: 6-Phospho-D-gluconate + NAD+ <=> D-Ribulose 5-phosphate + CO2 + NADH + H+ (R10221, EC 1.1.1.343). Catalysed by 6-phosphogluconate dehydrogenase: gnd.
4. D-Ribulose 5-phosphate <=> D-Xylulose 5-phosphate. Reaction R01529 (CWS35_30405), as in step 13 of module M00165.
5. From the product of step 3: D-Ribulose 5-phosphate <=> D-Ribose 5-phosphate. Reaction R01056 (CWS35_28485), as in step 12 of module M00165.
6. D-Ribose 5-phosphate + D-Xylulose 5-phosphate <=> Sedoheptulose 7-phosphate + D-Glyceraldehyde 3-phosphate. Reaction R01641 (tkt), as in step 11 of module M00165.
7. Sedoheptulose 7-phosphate + D-Glyceraldehyde 3-phosphate <=> D-Erythrose 4-phosphate + D-Fructose 6-phosphate. Reaction R08575 (tal), as in step 9 of module M00165.
8. D-Erythrose 4-phosphate + D-Xylulose 5-phosphate <=> D-Fructose 6-phosphate + D-Glyceraldehyde 3-phosphate. Reaction R01067 (tkt), as in step 7 of module M00165.
9. D-Fructose 6-phosphate <=> alpha-D-Glucose 6-phosphate. alpha-D-Glucose 6-phosphate <=> D-Fructose 6-phosphate (R13199, EC 5.3.1.9). Catalysed by transaldolase / glucose-6-phosphate isomerase: tal.
10. alpha-D-Glucose 6-phosphate <=> beta-D-Glucose 6-phosphate (R02739, EC 5.3.1.9). Catalysed by transaldolase / glucose-6-phosphate isomerase: tal.

[Citrate cycle (TCA cycle, Krebs cycle) (module M00009, complete in this genome)]
1. Acetyl-CoA + Oxaloacetate <=> Citrate. Citrate + CoA <=> Acetyl-CoA + H2O + Oxaloacetate (R00351, EC 2.3.3.1). Catalysed by citrate synthase: CWS35_04135, CWS35_04140, gltA (CWS35_25815).
2. Citrate => Isocitrate. Citrate <=> cis-Aconitate + H2O (R01325, EC 4.2.1.3). Catalysed by aconitate hydratase: acnA (CWS35_07110). Then: Isocitrate <=> cis-Aconitate + H2O (R01900, EC 4.2.1.3). Catalysed by aconitate hydratase: acnA. Alternatively: Citrate <=> Isocitrate (R01324, EC 4.2.1.3). Catalysed by aconitate hydratase: acnA.
3. Isocitrate => 2-Oxoglutarate. Isocitrate + NADP+ <=> Oxalosuccinate + NADPH + H+ (R01899, EC 1.1.1.42). Catalysed by isocitrate dehydrogenase: CWS35_30775. Then: Oxalosuccinate <=> 2-Oxoglutarate + CO2 (R00268, EC 1.1.1.42). Catalysed by isocitrate dehydrogenase: CWS35_30775. Alternatively: Isocitrate + NADP+ <=> 2-Oxoglutarate + CO2 + NADPH + H+ (R00267, EC 1.1.1.42). Catalysed by isocitrate dehydrogenase: CWS35_30775.
4. 2-Oxoglutarate + Enzyme N6-(lipoyl)lysine => [Dihydrolipoyllysine-residue succinyltransferase] S-succinyldihydrolipoyllysine. 2-Oxoglutarate + Thiamin diphosphate <=> 3-Carboxy-1-hydroxypropyl-ThPP + CO2 (R00621, EC 1.2.4.2). Catalysed by 2-oxoglutarate dehydrogenase E1 component: sucA (CWS35_07175). Then: 3-Carboxy-1-hydroxypropyl-ThPP + Enzyme N6-(lipoyl)lysine <=> [Dihydrolipoyllysine-residue succinyltransferase] S-succinyldihydrolipoyllysine + Thiamin diphosphate (R03316, EC 1.2.4.2). Catalysed by 2-oxoglutarate dehydrogenase E1 component: sucA. Alternatively: 2-Oxoglutarate + Enzyme N6-(lipoyl)lysine <=> [Dihydrolipoyllysine-residue succinyltransferase] S-succinyldihydrolipoyllysine + CO2 (R01700, EC 1.2.4.2). Catalysed by 2-oxoglutarate dehydrogenase E1 component: sucA.
5. [Dihydrolipoyllysine-residue succinyltransferase] S-succinyldihydrolipoyllysine => Succinyl-CoA + Enzyme N6-(dihydrolipoyl)lysine. Succinyl-CoA + Enzyme N6-(dihydrolipoyl)lysine <=> CoA + [Dihydrolipoyllysine-residue succinyltransferase] S-succinyldihydrolipoyllysine (R02570, EC 2.3.1.61). Catalysed by 2-oxoglutarate dehydrogenase E2 component (dihydrolipoamide succinyltransferase): CWS35_07180.
6. Enzyme N6-(dihydrolipoyl)lysine => Enzyme N6-(lipoyl)lysine. Enzyme N6-(dihydrolipoyl)lysine + NAD+ <=> Enzyme N6-(lipoyl)lysine + NADH + H+ (R07618, EC 1.8.1.4). Catalysed by dihydrolipoyl dehydrogenase: CWS35_07190, lpdA (CWS35_25555).
  Alternative to steps 4-5: 2-Oxoglutarate <=> Succinyl-CoA. 2 Reduced ferredoxin + Succinyl-CoA + CO2 + 2 H+ <=> 2 Oxidized ferredoxin + 2-Oxoglutarate + CoA (R01197, EC 1.2.7.11, 1.2.7.3). Catalysed by 2-oxoglutarate/2-oxoacid ferredoxin oxidoreductase subunit alpha: CWS35_34365; 2-oxoglutarate/2-oxoacid ferredoxin oxidoreductase subunit beta: CWS35_34370.
7. Succinyl-CoA <=> Succinate. ATP + Succinate + CoA <=> ADP + Orthophosphate + Succinyl-CoA (R00405, EC 6.2.1.5). Catalysed by succinyl-CoA synthetase alpha subunit: CWS35_07170; succinyl-CoA synthetase beta subunit: CWS35_07160.
8. Succinate <=> Fumarate. Quinone + Succinate <=> Hydroquinone + Fumarate (R02164, EC 1.3.5.1). Catalysed by succinate dehydrogenase flavoprotein subunit: CWS35_06840; succinate dehydrogenase iron-sulfur subunit: CWS35_06835; succinate dehydrogenase cytochrome b subunit: sdhC (CWS35_06850); succinate dehydrogenase membrane anchor subunit: sdhD (CWS35_06845).
9. Fumarate <=> (S)-Malate. (S)-Malate <=> Fumarate + H2O (R01082, EC 4.2.1.2). Catalysed by fumarate hydratase, class I: CWS35_30975; fumarate hydratase, class II: fumC (CWS35_33250).
10. (S)-Malate <=> Oxaloacetate. (S)-Malate + NAD+ <=> Oxaloacetate + NADH + H+ (R00342, EC 1.1.1.37). Catalysed by malate dehydrogenase: mdh (CWS35_07155).

[Glycolysis, core module involving three-carbon compounds (module M00002, complete in this genome)]
1. Glycerone phosphate <=> D-Glyceraldehyde 3-phosphate. Reaction R01015 (CWS35_25690), as in step 4 of module M00165.
2. D-Glyceraldehyde 3-phosphate <=> 3-Phospho-D-glyceroyl phosphate. Reaction R01061 (gap), as in step 3 of module M00165.
3. 3-Phospho-D-glyceroyl phosphate <=> 3-Phospho-D-glycerate. Reaction R01512 (pgk), as in step 2 of module M00165.
4. 3-Phospho-D-glycerate <=> 2-Phospho-D-glycerate. 2-Phospho-D-glycerate <=> 3-Phospho-D-glycerate (R01518, EC 5.4.2.11). Catalysed by 2,3-bisphosphoglycerate-dependent phosphoglycerate mutase: CWS35_05945, CWS35_38030.
5. 2-Phospho-D-glycerate <=> Phosphoenolpyruvate. 2-Phospho-D-glycerate <=> Phosphoenolpyruvate + H2O (R00658, EC 4.2.1.11). Catalysed by enolase 1/2/3: CWS35_25615.
6. Phosphoenolpyruvate => Pyruvate. ATP + Pyruvate <=> ADP + Phosphoenolpyruvate (R00200, EC 2.7.1.40). Catalysed by pyruvate kinase: pyk (CWS35_12045).

[Glyoxylate cycle (module M00012, complete in this genome)]
1. Acetyl-CoA + Oxaloacetate <=> Citrate. Reaction R00351 (CWS35_04135, CWS35_04140, gltA), as in step 1 of module M00009.
2. Citrate => cis-Aconitate. Reaction R01325 (acnA), as in step 2 of module M00009.
3. cis-Aconitate => Isocitrate. Reaction R01900 (acnA), as in step 2 of module M00009.
4. Isocitrate => Glyoxylate. Isocitrate <=> Succinate + Glyoxylate (R00479, EC 4.1.3.1). Catalysed by isocitrate/methylisocitrate lyase: CWS35_14815.
5. Acetyl-CoA + Glyoxylate <=> (S)-Malate. (S)-Malate + CoA <=> Acetyl-CoA + H2O + Glyoxylate (R00472, EC 2.3.3.9). Catalysed by malate synthase: CWS35_01975.
6. (S)-Malate <=> Oxaloacetate. Reaction R00342 (mdh), as in step 10 of module M00009.

[Glycine cleavage system (module M00621, complete in this genome)]
1. Glycine + Lipoylprotein <=> [Protein]-S8-aminomethyldihydrolipoyllysine + CO2 (R03425, EC 1.4.4.2). Catalysed by glycine cleavage system P protein (glycine dehydrogenase): CWS35_30800.
2. [Protein]-S8-aminomethyldihydrolipoyllysine + Tetrahydrofolate <=> Dihydrolipoylprotein + 5,10-Methylenetetrahydrofolate + Ammonia (R04125, EC 2.1.2.10). Catalysed by glycine cleavage system T protein (aminomethyltransferase): gcvT (CWS35_30790).
3. Dihydrolipoylprotein => Lipoylprotein. Dihydrolipoylprotein + NAD+ <=> Lipoylprotein + NADH + H+ (R03815, EC 1.8.1.4). Catalysed by dihydrolipoyl dehydrogenase: CWS35_07190, lpdA.
4. From the substrate of step 2: Glycine + Tetrahydrofolate => Ammonia + 5,10-Methylenetetrahydrofolate. Glycine + Tetrahydrofolate + NAD+ <=> 5,10-Methylenetetrahydrofolate + Ammonia + CO2 + NADH + H+ (R01221, EC 1.4.1.27). Catalysed by glycine cleavage system P protein (glycine dehydrogenase): CWS35_30800; dihydrolipoyl dehydrogenase: CWS35_07190, lpdA; glycine cleavage system T protein (aminomethyltransferase): gcvT; glycine cleavage system H protein: gcvH (CWS35_30795).

[Serine biosynthesis, glycerate-3P => serine (module M00020, complete in this genome)]
1. 3-Phospho-D-glycerate => 3-Phosphonooxypyruvate. 3-Phospho-D-glycerate + NAD+ <=> 3-Phosphonooxypyruvate + NADH + H+ (R01513, EC 1.1.1.95). Catalysed by D-3-phosphoglycerate dehydrogenase / 2-oxoglutarate reductase: CWS35_12590, CWS35_12715, CWS35_13875, CWS35_17825, CWS35_19310, CWS35_24460, CWS35_33315, CWS35_34695.
2. 3-Phosphonooxypyruvate => O-Phospho-L-serine. O-Phospho-L-serine + 2-Oxoglutarate <=> 3-Phosphonooxypyruvate + L-Glutamate (R04173, EC 2.6.1.52). Catalysed by phosphoserine aminotransferase: CWS35_12585.
3. O-Phospho-L-serine => L-Serine. O-Phospho-L-serine + H2O <=> L-Serine + Orthophosphate (R00582, EC 3.1.3.3). Catalysed by phosphoserine phosphatase: serB (CWS35_33170).

[Propanoyl-CoA metabolism, propanoyl-CoA => succinyl-CoA (module M00741, complete in this genome)]
1. Propanoyl-CoA => (S)-Methylmalonyl-CoA. ATP + Propanoyl-CoA + HCO3- <=> ADP + Orthophosphate + (S)-Methylmalonyl-CoA (R01859, EC 6.4.1.3). Catalysed by propionyl-CoA carboxylase alpha subunit: CWS35_21190; propionyl-CoA carboxylase beta subunit: CWS35_20865.
2. (S)-Methylmalonyl-CoA => (R)-Methylmalonyl-CoA. (R)-Methylmalonyl-CoA <=> (S)-Methylmalonyl-CoA (R02765, EC 5.1.99.1). Catalysed by methylmalonyl-CoA/ethylmalonyl-CoA epimerase: mce (CWS35_26005).
3. (R)-Methylmalonyl-CoA <=> Succinyl-CoA (R00833, EC 5.4.99.2). Catalysed by methylmalonyl-CoA mutase: CWS35_18530, CWS35_18540.

[Cysteine biosynthesis, serine => cysteine (module M00021, complete in this genome)]
1. L-Serine => O-Acetyl-L-serine. L-Serine + Acetyl-CoA <=> O-Acetyl-L-serine + CoA (R00586, EC 2.3.1.30). Catalysed by serine O-acetyltransferase: CWS35_11535, CWS35_13070, cysE (CWS35_29910).
2. O-Acetyl-L-serine + Hydrogen sulfide => L-Cysteine. O-Acetyl-L-serine + Hydrogen sulfide <=> L-Cysteine + Acetate (R00897, EC 2.5.1.47). Catalysed by cysteine synthase: CWS35_20205, cysK (CWS35_24025), CWS35_25345, CWS35_33880.

[CAM (Crassulacean acid metabolism), light (module M00169, complete in this genome)]
1. (S)-Malate <=> Pyruvate + CO2. (S)-Malate + NADP+ <=> Pyruvate + CO2 + NADPH + H+ (R00216, EC 1.1.1.40). Catalysed by malate dehydrogenase (oxaloacetate-decarboxylating)(NADP+): CWS35_22505.
2. Pyruvate => Phosphoenolpyruvate. ATP + Pyruvate + Orthophosphate <=> AMP + Phosphoenolpyruvate + Diphosphate (R00206, EC 2.7.9.1). Catalysed by pyruvate, orthophosphate dikinase: CWS35_34080.

[Reductive citrate cycle (Arnon-Buchanan cycle) (module M00173, partly present)]
1. Acetyl-CoA <=> Pyruvate. 2 Reduced ferredoxin + Acetyl-CoA + CO2 + 2 H+ <=> 2 Oxidized ferredoxin + Pyruvate + CoA (R01196, EC 1.2.7.11). Catalysed by 2-oxoglutarate/2-oxoacid ferredoxin oxidoreductase subunit alpha: CWS35_34365; 2-oxoglutarate/2-oxoacid ferredoxin oxidoreductase subunit beta: CWS35_34370.
2. Pyruvate => Phosphoenolpyruvate. Reaction R00206 (CWS35_34080), as in step 2 of module M00169.
3. Phosphoenolpyruvate => Oxaloacetate. Orthophosphate + Oxaloacetate <=> H2O + Phosphoenolpyruvate + CO2 (R00345, EC 4.1.1.31). Catalysed by phosphoenolpyruvate carboxylase: CWS35_18000.
4. Oxaloacetate <=> (S)-Malate. Reaction R00342 (mdh), as in step 10 of module M00009.
5. (S)-Malate <=> Fumarate. Reaction R01082 (CWS35_30975, fumC), as in step 9 of module M00009.
6. Fumarate <=> Succinate. Reaction R02164 (CWS35_06840, CWS35_06835, sdhC, sdhD), as in step 8 of module M00009.
7. Succinate <=> Succinyl-CoA. Reaction R00405 (CWS35_07170, CWS35_07160), as in step 7 of module M00009.
8. Succinyl-CoA <=> 2-Oxoglutarate. Reaction R01197 (CWS35_34365, CWS35_34370), as in the alternative to steps 4-5 of module M00009.
9. 2-Oxoglutarate <=> Isocitrate. Reaction R00267 (CWS35_30775), as in step 3 of module M00009.
10. Isocitrate => cis-Aconitate. Reaction R01900 (acnA), as in step 2 of module M00009.
11. cis-Aconitate => Citrate. Reaction R01325 (acnA), as in step 2 of module M00009.
12. Citrate => (3S)-Citryl-CoA. Reaction R01322. No gene is listed for this step.
13. (3S)-Citryl-CoA => Oxaloacetate + Acetyl-CoA. Reaction R00354. No gene is listed for this step.

[Photorespiration (module M00532, partly present)]
1. D-Ribulose 1,5-bisphosphate => 2-Phosphoglycolate + 3-Phospho-D-glycerate. D-Ribulose 1,5-bisphosphate + Oxygen <=> 3-Phospho-D-glycerate + 2-Phosphoglycolate (R03140, EC 4.1.1.39). Catalysed by ribulose-bisphosphate carboxylase large chain: rbcL; ribulose-bisphosphate carboxylase small chain: CWS35_19480.
2. 2-Phosphoglycolate => Glycolate. Reaction R01334. No gene is listed for this step.
3. Glycolate + Oxygen => Glyoxylate + Hydrogen peroxide. Reaction R00475. No gene is listed for this step.
4. Hydrogen peroxide => Oxygen. 2 Hydrogen peroxide <=> Oxygen + 2 H2O (R00009, EC 1.11.1.6). Catalysed by catalase: CWS35_07860.
5. From the product of step 3: Glyoxylate + L-Glutamate => 2-Oxoglutarate + Glycine. Glycine + 2-Oxoglutarate <=> Glyoxylate + L-Glutamate (R00372, EC 2.6.1.44). Catalysed by alanine-glyoxylate transaminase / serine-glyoxylate transaminase / serine-pyruvate transaminase: CWS35_07605, CWS35_31955, CWS35_31965.
  Alternative to step 5: Glyoxylate => Glycine. L-Alanine + Glyoxylate <=> Pyruvate + Glycine (R00369, EC 2.6.1.44). Catalysed by alanine-glyoxylate transaminase / serine-glyoxylate transaminase / serine-pyruvate transaminase: CWS35_07605, CWS35_31955, CWS35_31965.
6. Glycine => L-Serine. 5,10-Methylenetetrahydrofolate + Glycine + H2O <=> Tetrahydrofolate + L-Serine (R00945, EC 2.1.2.1). Catalysed by glycine hydroxymethyltransferase: glyA (CWS35_26645).
7. L-Serine + Glyoxylate <=> Hydroxypyruvate + Glycine (R00588, EC 2.6.1.45). Catalysed by alanine-glyoxylate transaminase / serine-glyoxylate transaminase / serine-pyruvate transaminase: CWS35_07605, CWS35_31955, CWS35_31965.
8. Hydroxypyruvate => D-Glycerate. Reaction R01388 or R01392. No gene is listed for this step.
9. D-Glycerate => 3-Phospho-D-glycerate. Reaction R01514. No gene is listed for this step.
10. From the product of step 7: Glycine => Ammonia. Reaction R01221 (CWS35_30800, CWS35_07190, lpdA, gcvT, gcvH), as in step 4 of module M00621.

[Methylcitrate cycle (module M00982, partly present)]
1. Oxaloacetate + Propanoyl-CoA <=> 2-Methylcitrate. Reaction R00931. No gene is listed for this step.
2. 2-Methylcitrate => 2-Methyl-trans-aconitate. Reaction R11263. No gene is listed for this step.
3. 2-Methyl-trans-aconitate <=> (Z)-But-2-ene-1,2,3-tricarboxylate (R11264, EC 5.3.3.-). Catalysed by 2-methylaconitate isomerase: prpF (CWS35_36365).
4. (Z)-But-2-ene-1,2,3-tricarboxylate <=> (2S,3R)-3-Hydroxybutane-1,2,3-tricarboxylate. (2S,3R)-3-Hydroxybutane-1,2,3-tricarboxylate <=> (Z)-But-2-ene-1,2,3-tricarboxylate + H2O (R04425, EC 4.2.1.99). Catalysed by aconitate hydratase A / 2-methylisocitrate dehydratase: acnA.
5. (2S,3R)-3-Hydroxybutane-1,2,3-tricarboxylate <=> Succinate. (2S,3R)-3-Hydroxybutane-1,2,3-tricarboxylate <=> Pyruvate + Succinate (R00409, EC 4.1.3.30). Catalysed by isocitrate/methylisocitrate lyase: CWS35_14815.
6. Succinate <=> Fumarate. Reaction R02164 (CWS35_06840, CWS35_06835, sdhC, sdhD), as in step 8 of module M00009.
7. Fumarate <=> (S)-Malate. Reaction R01082 (CWS35_30975, fumC), as in step 9 of module M00009.
8. (S)-Malate <=> Oxaloacetate. Reaction R00342 (mdh), as in step 10 of module M00009.

[Semi-phosphorylative Entner-Doudoroff pathway, gluconate => glycerate-3P (module M00308, partly present)]
1. D-Gluconic acid => 2-Dehydro-3-deoxy-D-gluconate. Reaction R01538. No gene is listed for this step.
2. 2-Dehydro-3-deoxy-D-gluconate => 2-Dehydro-3-deoxy-6-phospho-D-gluconate. ATP + 2-Dehydro-3-deoxy-D-gluconate <=> ADP + 2-Dehydro-3-deoxy-6-phospho-D-gluconate (R01541, EC 2.7.1.45). Catalysed by 2-dehydro-3-deoxygluconokinase: CWS35_27905.
3. 2-Dehydro-3-deoxy-6-phospho-D-gluconate <=> D-Glyceraldehyde 3-phosphate + Pyruvate (R05605, EC 4.1.2.14). Catalysed by 2-dehydro-3-deoxyphosphogluconate aldolase / (4S)-4-hydroxy-2-oxoglutarate aldolase: CWS35_27900.
4. D-Glyceraldehyde 3-phosphate <=> 3-Phospho-D-glyceroyl phosphate. Reaction R01061 (gap), as in step 3 of module M00165.
5. 3-Phospho-D-glyceroyl phosphate <=> 3-Phospho-D-glycerate. Reaction R01512 (pgk), as in step 2 of module M00165.

[Further reactions]
  Acetyl-CoA => Malonyl-CoA. ATP + Acetyl-CoA + HCO3- <=> ADP + Orthophosphate + Malonyl-CoA (R00742, EC 6.4.1.2). Catalysed by acetyl-CoA carboxylase, biotin carboxylase subunit: accC (CWS35_23050); acetyl-CoA carboxylase carboxyl transferase subunit alpha: CWS35_04185; acetyl-CoA carboxylase carboxyl transferase subunit beta: CWS35_05595; acetyl-CoA carboxylase biotin carboxyl carrier protein: accB (CWS35_23055).
  3-Hydroxypropionyl-CoA => Propenoyl-CoA. 3-Hydroxypropionyl-CoA <=> Propenoyl-CoA + H2O (R03045, EC 4.2.1.17). Catalysed by 3-hydroxyacyl-CoA dehydrogenase / enoyl-CoA hydratase / 3-hydroxybutyryl-CoA epimerase: CWS35_02520, CWS35_14015, CWS35_24950.
  3-Methylfumaryl-CoA => (3S)-Citramalyl-CoA. 3-Methylfumaryl-CoA + H2O <=> (3S)-Citramalyl-CoA (R09282, EC 4.2.1.153). Catalysed by 3-methylfumaryl-CoA hydratase: CWS35_35360.
  4-Hydroxybutyryl-CoA <=> Crotonoyl-CoA. 4-Hydroxybutyryl-CoA <=> Crotonoyl-CoA + H2O (R10782, EC 4.2.1.120). Catalysed by 4-hydroxybutyryl-CoA dehydratase / vinylacetyl-CoA-Delta-isomerase: CWS35_16070, CWS35_35405.
  Crotonoyl-CoA <=> (S)-3-Hydroxybutanoyl-CoA. (S)-3-Hydroxybutanoyl-CoA <=> Crotonoyl-CoA + H2O (R03026, EC 4.2.1.150, 4.2.1.17). Catalysed by short-chain-enoyl-CoA hydratase: CWS35_01070, CWS35_12430, CWS35_25110, CWS35_29040; 3-hydroxyacyl-CoA dehydrogenase / enoyl-CoA hydratase / 3-hydroxybutyryl-CoA epimerase: CWS35_02520, CWS35_14015, CWS35_24950.
  (S)-3-Hydroxybutanoyl-CoA <=> Acetoacetyl-CoA. (S)-3-Hydroxybutanoyl-CoA + NAD+ <=> Acetoacetyl-CoA + NADH + H+ (R01975, EC 1.1.1.35). Catalysed by 3-hydroxyacyl-CoA dehydrogenase / enoyl-CoA hydratase / 3-hydroxybutyryl-CoA epimerase: CWS35_02520, CWS35_14015, CWS35_24950; 3-hydroxyacyl-CoA dehydrogenase: CWS35_02880.
  Acetoacetyl-CoA <=> Acetyl-CoA. 2 Acetyl-CoA <=> CoA + Acetoacetyl-CoA (R00238, EC 2.3.1.9). Catalysed by acetyl-CoA C-acetyltransferase: CWS35_02525, CWS35_04440, CWS35_14010, CWS35_17910, CWS35_20945, CWS35_27810, CWS35_27895, CWS35_32885.
  Acetoacetyl-CoA <=> (R)-3-Hydroxybutanoyl-CoA. (R)-3-Hydroxybutanoyl-CoA + NADP+ <=> Acetoacetyl-CoA + NADPH + H+ (R01977, EC 1.1.1.36). Catalysed by acetoacetyl-CoA reductase: CWS35_04435.
  (2S)-Ethylmalonyl-CoA <=> (2R)-Ethylmalonyl-CoA (R09979, EC 5.1.99.1). Catalysed by methylmalonyl-CoA/ethylmalonyl-CoA epimerase: mce.
  alpha-D-Glucose => alpha-D-Glucose 6-phosphate. Polyphosphate + alpha-D-Glucose <=> Polyphosphate + alpha-D-Glucose 6-phosphate (R02189, EC 2.7.1.63). Catalysed by polyphosphate glucokinase: CWS35_22860.
  D-Glycerate => 2-Phospho-D-glycerate. D-Glycerate + ATP <=> 2-Phospho-D-glycerate + ADP (R08572, EC 2.7.1.165). Catalysed by glycerate 2-kinase: CWS35_02935.
  (S)-Malate <=> Pyruvate. (S)-Malate + NAD+ <=> Pyruvate + CO2 + NADH + H+ (R00214, EC 1.1.1.38). Catalysed by malate dehydrogenase (oxaloacetate-decarboxylating): CWS35_31590.
  Acetate => Acetyl-CoA. ATP + Acetate + CoA <=> AMP + Diphosphate + Acetyl-CoA (R00235, EC 6.2.1.1). Catalysed by acetyl-CoA synthetase: acs (CWS35_06545), CWS35_27695, CWS35_29005, CWS35_36770.
  10-Formyltetrahydrofolate => 5,10-Methenyltetrahydrofolate. 5,10-Methenyltetrahydrofolate + H2O <=> 10-Formyltetrahydrofolate + H+ (R01655, EC 3.5.4.9). Catalysed by methylenetetrahydrofolate dehydrogenase (NADP+) / methenyltetrahydrofolate cyclohydrolase: CWS35_06675, CWS35_21020.
  5,10-Methenyltetrahydrofolate => 5,10-Methylenetetrahydrofolate. 5,10-Methylenetetrahydrofolate + NADP+ <=> 5,10-Methenyltetrahydrofolate + NADPH (R01220, EC 1.5.1.5). Catalysed by methylenetetrahydrofolate dehydrogenase (NADP+) / methenyltetrahydrofolate cyclohydrolase: CWS35_06675, CWS35_21020.
  5,10-Methylenetetrahydrofolate => 5-Methyltetrahydrofolate. 5-Methyltetrahydrofolate + NAD+ <=> 5,10-Methylenetetrahydrofolate + NADH + H+ (R07168, EC 1.5.1.54). Catalysed by methylenetetrahydrofolate reductase (NADH): metF (CWS35_02335).
  3-Oxopropanoate => Acetyl-CoA. 3-Oxopropanoate + CoA + NAD+ <=> Acetyl-CoA + CO2 + NADH + H+ (R00705, EC 1.2.1.18, 1.2.1.27). Catalysed by malonate-semialdehyde dehydrogenase (acetylating) / methylmalonate-semialdehyde dehydrogenase: mmsA (CWS35_27715).
  3-Oxopropanoate => Acetyl-CoA. 3-Oxopropanoate + CoA + NADP+ <=> Acetyl-CoA + CO2 + NADPH + H+ (R00706, EC 1.2.1.18). Catalysed by malonate-semialdehyde dehydrogenase (acetylating) / methylmalonate-semialdehyde dehydrogenase: mmsA.
  Oxaloacetate => Phosphoenolpyruvate. ATP + Oxaloacetate <=> ADP + Phosphoenolpyruvate + CO2 (R00341, EC 4.1.1.49). Catalysed by phosphoenolpyruvate carboxykinase (ATP): CWS35_09915.
  Methanol => Formaldehyde. Methanol + 2 Ferricytochrome cL <=> Formaldehyde + 2 Ferrocytochrome cL + 2 H+ (R01146, EC 1.1.2.7). Catalysed by methanol dehydrogenase (cytochrome c) subunit 1: CWS35_16220; methanol dehydrogenase (cytochrome c) subunit 2: CWS35_16235.
  D-Ribose 5-phosphate <=> 5-Phospho-alpha-D-ribose 1-diphosphate. ATP + D-Ribose 5-phosphate <=> AMP + 5-Phospho-alpha-D-ribose 1-diphosphate (R01049, EC 2.7.6.1). Catalysed by ribose-phosphate pyrophosphokinase: CWS35_36920.
  Pyruvate => Acetyl-CoA. Pyruvate + CoA + NAD+ <=> Acetyl-CoA + CO2 + NADH + H+ (R00209, EC 1.2.1.104). Catalysed by pyruvate dehydrogenase E1 component subunit alpha: pdhA (CWS35_25575); pyruvate dehydrogenase E1 component subunit beta: CWS35_25570; pyruvate dehydrogenase E1 component: CWS35_17350; dihydrolipoyl dehydrogenase: CWS35_07190, lpdA; pyruvate dehydrogenase E2 component (dihydrolipoyllysine-residue acetyltransferase): CWS35_25560.
  Crotonoyl-CoA => Butanoyl-CoA. Butanoyl-CoA + NAD+ <=> Crotonoyl-CoA + NADH + H+ (R01171, EC 1.3.1.44). Catalysed by enoyl-[acyl-carrier protein] reductase / trans-2-enoyl-CoA reductase (NAD+): CWS35_05445.
  (S)-3-Hydroxybutanoyl-CoA <=> Acetoacetyl-CoA. (S)-3-Hydroxybutanoyl-CoA + NADP+ <=> Acetoacetyl-CoA + NADPH + H+ (R01976, EC 1.1.1.157). Catalysed by 3-hydroxybutyryl-CoA dehydrogenase: CWS35_01460, CWS35_24080.
  2-Oxoglutarate => Succinyl-CoA. 2-Oxoglutarate + CoA + NAD+ <=> Succinyl-CoA + CO2 + NADH + H+ (R08549, EC 1.2.1.105). Catalysed by 2-oxoglutarate dehydrogenase E1 component: sucA; dihydrolipoyl dehydrogenase: CWS35_07190, lpdA; 2-oxoglutarate dehydrogenase E2 component (dihydrolipoamide succinyltransferase): CWS35_07180.
  alpha-D-Glucose 6-phosphate <=> beta-D-Fructose 6-phosphate (R02740, EC 5.3.1.9). Catalysed by transaldolase / glucose-6-phosphate isomerase: tal.
  L-Serine => Ammonia + Pyruvate. L-Serine <=> Pyruvate + Ammonia (R00220, EC 4.3.1.17, 4.3.1.19). Catalysed by L-serine dehydratase: CWS35_32010; threonine dehydratase: CWS35_05005, CWS35_14070, CWS35_31440, CWS35_33155, ilvA (CWS35_34815).
  Formate => CO2. Formate + NAD+ <=> H+ + CO2 + NADH (R00519, EC 1.17.1.9). Catalysed by formate dehydrogenase major subunit: CWS35_19090, CWS35_21370; formate dehydrogenase iron-sulfur subunit: CWS35_19095; formate dehydrogenase subunit delta: CWS35_19080; formate dehydrogenase subunit gamma: CWS35_19100; formate dehydrogenase beta subunit: CWS35_21365.
  D-Gluconic acid => 6-Phospho-D-gluconate. ATP + D-Gluconic acid <=> ADP + 6-Phospho-D-gluconate (R01737, EC 2.7.1.12). Catalysed by gluconokinase: CWS35_34430.
  Formaldehyde => Formate. S-Formylglutathione + H2O <=> Formate + Glutathione (R00527, EC 3.1.2.12). Catalysed by S-formylglutathione hydrolase: fghA (CWS35_32625).
  Formaldehyde => Formate. Glutathione + Formaldehyde <=> S-(Hydroxymethyl)glutathione (R06982, EC 4.4.1.22). Catalysed by S-(hydroxymethyl)glutathione synthase: gfa (CWS35_16195), gfa (CWS35_32580).
  Formaldehyde => Formate. S-(Hydroxymethyl)glutathione + NAD+ <=> S-Formylglutathione + NADH + H+ (R06983, EC 1.1.1.284). Catalysed by S-(hydroxymethyl)glutathione dehydrogenase / alcohol dehydrogenase: CWS35_03220, CWS35_16200, CWS35_19250, CWS35_32585.
  Formamide => Formate + Ammonia. Formamide + H2O <=> Formate + Ammonia (R00524, EC 3.5.1.49). Catalysed by formamidase: CWS35_19710; formamidase: amiF (CWS35_16660).
  Links beta-D-Glucose and D-Glucono-1,5-lactone. beta-D-Glucose + NAD+ <=> D-Glucono-1,5-lactone + NADH + H+ (R01520, EC 1.1.1.47). Catalysed by glucose 1-dehydrogenase: CWS35_13685.
  D-Glucono-1,5-lactone => D-Gluconic acid. D-Glucono-1,5-lactone + H2O <=> D-Gluconic acid (R01519, EC 3.1.1.17). Catalysed by gluconolactonase: CWS35_13300, CWS35_14000, CWS35_14560, CWS35_17220, CWS35_17360, CWS35_18005.
  Links beta-D-Glucose and D-Glucono-1,5-lactone. beta-D-Glucose + NADP+ <=> D-Glucono-1,5-lactone + NADPH + H+ (R01521, EC 1.1.1.47). Catalysed by glucose 1-dehydrogenase: CWS35_13685.

[Modules complete in this genome]
  Serine biosynthesis, glycerate-3P => serine (M00020)
  Cysteine biosynthesis, serine => cysteine (M00021)
  Citrate cycle, first carbon oxidation, oxaloacetate => 2-oxoglutarate (M00010)
  Citrate cycle, second carbon oxidation, 2-oxoglutarate => oxaloacetate (M00011)
  Glyoxylate cycle (M00012)
  Glycolysis, core module involving three-carbon compounds (M00002)
  Pentose phosphate pathway (Pentose phosphate cycle) (M00004)
  PRPP biosynthesis, ribose-5P => PRPP (M00005)
  Pentose phosphate pathway, oxidative phase, glucose-6P => ribulose-5P (M00006)
  Pentose phosphate pathway, non-oxidative phase, fructose-6P => ribose-5P (M00007)
  Citrate cycle (TCA cycle, Krebs cycle) (M00009)
  Propanoyl-CoA metabolism, propanoyl-CoA => succinyl-CoA (M00741)
  Glycine cleavage system (M00621)
  CAM (Crassulacean acid metabolism), dark (M00168)
  Pyruvate oxidation, pyruvate => acetyl-CoA (M00307)
  Reductive pentose phosphate cycle (Calvin cycle) (M00165)
  CAM (Crassulacean acid metabolism), light (M00169)
